A KEGG organism pathway
Organism: Hydrogenophaga sp. RAC07 (Prokaryotes > Bacteria > Betaproteobacteria > Hydrogenophaga)
Genes are placed on KEGG's reference pathway by orthology. The organism may not use every step.
Only part of this genome's gene assignments is listed here.

## Genes
- flgA (BSY239_3174): flagellar basal body P-ring formation protein FlgA [K02386]
- flgB (BSY239_3173): flagellar basal-body rod protein FlgB [K02387]
- flgC (BSY239_3172): flagellar basal-body rod protein FlgC [K02388]
- BSY239_3171: hypothetical protein [K02389]
- flgF (BSY239_3169): flagellar basal-body rod protein FlgF [K02391]
- flgG (BSY239_3168): flagellar basal-body rod protein FlgG [K02392]
- BSY239_3166: flagellar P-ring family protein [K02394]
- flgJ (BSY239_3165): peptidoglycan hydrolase FlgJ [K02395]
- flgK (BSY239_3164): flagellar hook-associated protein 1 [K02396]
- flgL (BSY239_3163): flagellar hook-associated protein 3 FlgL [K02397]
- flgM (BSY239_3175): negative regulator of flagellin synthesis FlgM [K02398]
- flhA (BSY239_3193): flagellar biosynthesis protein FlhA [K02400]
- BSY239_3199: flagellar transcriptional activator family protein [K02402]
- BSY239_4404: RNA polymerase sigma factor, FliA/WhiG family protein [K02405]
- BSY239_3204: hypothetical protein [K02406]
- BSY239_3205: hypothetical protein [K02406]
- fliE (BSY239_3209): flagellar hook-basal body complex protein FliE [K02408]
- fliF (BSY239_3210): flagellar M-ring protein FliF [K02409]
- fliG (BSY239_3212): flagellar motor switch protein FliG [K02410]
- fliI (BSY239_3214): flagellar protein export ATPase FliI [K02412; EC 7.4.2.8]
- fliJ (BSY239_3215): flagellar protein FliJ [K02413]
- fliM (BSY239_3218): flagellar motor switch protein FliM [K02416]
- fliN (BSY239_3219): flagellar motor switch protein FliN [K02417]
- fliP (BSY239_3221): flagellar biosynthesis protein FliP [K02419]
- fliQ (BSY239_3222): flagellar biosynthesis protein FliQ [K02420]
- fliR (BSY239_3223): flagellar biosynthesis protein FliR [K02421]
- fliS (BSY239_3207): flagellar secretion chaperone FliS [K02422]
- motA (BSY239_3198): chemotaxis protein MotA [K02556]
- rpoD (BSY239_2212): RNA polymerase primary sigma factor [K03086]
- rpoN (BSY239_3739): RNA polymerase sigma-54 factor [K03092]

The pathway described above: Flagellar assembly - Hydrogenophaga sp. RAC07
KEGG pathway hyr02040
Class: Cellular Processes > Cell motility
